One subsystem of DL (cumbof/muODE), a genome-scale metabolic model of an organism or community that the file does not name: 14 reactions and 9 genes.

1. CTP: 2-C-Methyl-D-erythritol 4-phosphate cytidylyltransferase, EC 2.7.7.60
   CTP + 2-C-methyl-D-erythritol4-phosphate ⇌ PPi + 4--cytidine5-diphospho-2-C-methyl-D-erythritol  (cytosol)
   Genes: CP102280_1_511

2. ATP:4-(Cytidine 5'-diphospho)-2-C-methyl-D-erythritol 2-phosphotransferase, EC 2.7.1.148
   ATP + 4--cytidine5-diphospho-2-C-methyl-D-erythritol → H+ + ADP + 2-phospho-4--cytidine5-diphospho-2-C-methyl-D-erythritol  (cytosol)
   Genes: CP102280_1_233

3. 2-Phospho-4-(cytidine 5'-diphospho)-2-C-methyl-D-erythritol CMP-lyase (cyclizing), EC 4.6.1.12
   2-phospho-4--cytidine5-diphospho-2-C-methyl-D-erythritol → CMP + 2-C-methyl-D-erythritol2-4-cyclodiphosphate  (cytosol)
   Genes: CP102280_1_1696

4. 2C-methyl-D-erythritol 2,4 cyclodiphosphate dehydratase, EC 1.17.7.3
   H+ + NADH + 2-C-methyl-D-erythritol2-4-cyclodiphosphate → H2O + NAD + 1-Hydroxy-2-methyl-2-butenyl 4-diphosphate  (cytosol)
   Genes: CP102280_1_1781

5. isopentenyl-diphosphate:NAD(P)+ oxidoreductase, EC 1.17.7.4
   H+ + NADPH + 1-Hydroxy-2-methyl-2-butenyl 4-diphosphate → H2O + NADP + Isopentenyldiphosphate  (cytosol)
   Genes: CP102280_1_1556

6. Isopentenyl-diphosphate delta3-delta2-isomerase, EC 5.3.3.2
   Isopentenyldiphosphate ⇌ DMAPP  (cytosol)

7. 1-hydroxy-2-methyl-2-(E)-butenyl 4-diphosphate reductase (dmpp), EC 1.17.7.4
   H2O + NAD + DMAPP → H+ + NADH + 1-Hydroxy-2-methyl-2-butenyl 4-diphosphate  (cytosol)
   Genes: CP102280_1_1556

8. dimethyallyl diphosphate:NADP+ oxidoreductase, EC 1.17.7.4
   H+ + NADPH + 1-Hydroxy-2-methyl-2-butenyl 4-diphosphate → H2O + NADP + DMAPP  (cytosol)
   Genes: CP102280_1_1556

9. isopentenyl-diphosphate:NAD+ oxidoreductase, EC 1.17.7.4
   H+ + NADH + 1-Hydroxy-2-methyl-2-butenyl 4-diphosphate → H2O + NAD + Isopentenyldiphosphate  (cytosol)
   Genes: CP102280_1_1556

10. (E)-4-hydroxy-3-methylbut-2-enyl-diphosphate synthase, EC 1.17.7.3
   2 H+ + 2-C-methyl-D-erythritol2-4-cyclodiphosphate + 2 Reducedferredoxin → H2O + 1-Hydroxy-2-methyl-2-butenyl 4-diphosphate + 2 Oxidizedferredoxin  (cytosol)
   Genes: CP102280_1_1781

11. 1-Deoxy-D-xylulose-5-phosphate pyruvate-lyase (carboxylating), EC 2.2.1.7
   H+ + Pyruvate + Glyceraldehyde3-phosphate → CO2 + 1-deoxy-D-xylulose5-phosphate  (cytosol)
   Genes: CP102280_1_1466 or CP102280_1_2505

12. 1-Deoxy-D-xylulose-5-phosphate isomeroreductase, EC 1.1.1.267
   NADP + 2-C-methyl-D-erythritol4-phosphate ⇌ H+ + NADPH + 1-deoxy-D-xylulose5-phosphate  (cytosol)
   Genes: CP102280_1_1107

13. dTDP-4-amino-4,6-dideoxy-D-glucose acetyltransferase, EC 4.6.1.12
   Acetyl-CoA + dTDP-4-amino-4,6-dideoxy-D-galactose → H+ + CoA + dTDP-4-acetamido-4,6-dideoxy-D-galactose  (cytosol)
   Genes: CP102280_1_1696 or CP102280_1_2314

14. Isopentenyl phosphate isomerase, EC 5.3.3.2
   Isopentenyl phosphate ⇌ DMAP  (cytosol)

Genes: CP102280_1_511, CP102280_1_233, CP102280_1_1466, CP102280_1_2505, CP102280_1_1696, CP102280_1_1107, CP102280_1_1556, CP102280_1_1781, CP102280_1_2314

Subsystem: methylerythritol phosphate pathway I